One subsystem of 1290427.3 (emmamglass/PATHGENN), a genome-scale metabolic model of Rickettsia prowazekii str. NMRC Madrid E: 5 reactions and 6 genes.
The model file names no subsystems; reactions are grouped by the subsystem or pathway that their identifiers have in BiGG, VMH, KEGG or MetaCyc, so a group may be only a fragment of its pathway.
Gene identifiers with a prefix, such as rpl:H375_4110, appear to be sequence matches in KEGG and can belong to other species.

1. 10-Formyltetrahydrofolate:L-methionyl-tRNA N-formyltransferase, EC 2.1.2.9
   10-Formyltetrahydrofolate + L-Methionyl-tRNA <=> N-Formylmethionyl-tRNA + H+ + Tetrahydrofolate  (cytosol)
   Genes: rpl:H375_4110 or tmr:Tmar_0918 or srb:P148_SR1C001G0826

2. RXN-6321, EC 2.1.2.10
   5-Formyltetrahydrofolate + H+ => 5-10-Methenyltetrahydrofolate + H2O  (cytosol)
   Genes: hwa:HQ_3112A

3. Methenyltetrahydrofolate Cyclohydrolase, EC 3.5.4.9
   H+ + 10-Formyltetrahydrofolate <=> H2O + 5-10-Methenyltetrahydrofolate  (cytosol)
   Genes: rpn:H374_5500

4. Methylenetetrahydrofolate Dehydrogenase (Nadp+), EC 1.5.1.5
   NADPH + 5-10-Methenyltetrahydrofolate <=> NADP + 5-10-Methylenetetrahydrofolate  (cytosol)
   Genes: rpn:H374_5500

5. 5-Formyltetrahydrofolate Cyclo-Ligase, EC 6.3.3.2
   ATP + 5-Formyltetrahydrofolate => ADP + Phosphate + 5-10-Methenyltetrahydrofolate  (cytosol)
   Genes: rpo:MA1_02240

Genes: rpl:H375_4110, tmr:Tmar_0918, srb:P148_SR1C001G0826, hwa:HQ_3112A, rpo:MA1_02240, rpn:H374_5500

Subsystem: One carbon pool by folate